One subsystem of Gut microbiome atlas model msp_0327, a genome-scale metabolic model of [Bacteroides] sp. CAG:545 (metagenomic species pangenome msp_0327): 39 reactions.
The model file names no subsystems; reactions are grouped by the subsystem or pathway that their identifiers have in BiGG, VMH, KEGG or MetaCyc, so a group may be only a fragment of its pathway.

1. Acetyl-CoA:carbon-dioxide ligase (ADP-forming), EC 6.4.1.2
   ATP + Acetyl-CoA + H2CO3 ⇌ ADP + Phosphate + H+ + Malonyl-CoA  (cytosol)

2. malonyl-ACP:[acyl-carrier-protein] transferase, EC 2.3.1.0, 2.3.1.39, 2.3.1.85, 2.3.1.86
   Malonyl-CoA + ACP ⇌ CoA + Malonyl-acyl-carrierprotein-  (cytosol)

3. Octanoyl-[acyl-carrier protein]:malonyl-[acyl-carrier-protein], EC 2.3.1.41, 2.3.1.85, 2.3.1.86, 2.3.1.179, 2.3.1.180
   H+ + Octanoyl-ACP + Malonyl-acyl-carrierprotein- → CO2 + 3-oxodecanoyl-acp + ACP  (cytosol)

4. (3R)-3-Hydroxydecanoyl-[acyl-carrier-protein]:NADP+ oxidoreductase, EC 1.1.1.100, 2.3.1.85, 2.3.1.86
   NADPH + H+ + 3-oxodecanoyl-acp → NADP + (R)-3-Hydroxydecanoyl-[acyl-carrier protein]  (cytosol)

5. (3R)-3-Hydroxybutanoyl-[acyl-carrier-protein] hydro-lyase, EC 2.3.1.85, 2.3.1.86, 4.2.1.58, 4.2.1.60, 4.2.1.61
   (R)-3-Hydroxydecanoyl-[acyl-carrier protein] ⇌ H2O + (2E)-Decenoyl-[acp]  (cytosol)

6. Decanoyl-[acyl-carrier protein]:malonyl-CoA, EC 1.3.1.9, 2.3.1.86
   NADH + H+ + (2E)-Decenoyl-[acp] → NAD + Decanoyl-ACP  (cytosol)

7. Decanoyl-[acyl-carrier protein]:malonyl-[acyl-carrier-protein], EC 2.3.1.41, 2.3.1.85, 2.3.1.86, 2.3.1.179, 2.3.1.180
   H+ + Decanoyl-ACP + Malonyl-acyl-carrierprotein- → CO2 + 3-oxododecanoyl-acp + ACP  (cytosol)

8. (3R)-3-Hydroxydodecanoyl-[acyl-carrier-protein]:NADP+ oxidoreductase, EC 1.1.1.100, 2.3.1.85, 2.3.1.86
   NADPH + H+ + 3-oxododecanoyl-acp → NADP + D-3-Hydroxydodecanoyl-[acp]  (cytosol)

9. (3R)-3-Hydroxybutanoyl-[acyl-carrier-protein] hydro-lyase, EC 2.3.1.85, 2.3.1.86, 4.2.1.58, 4.2.1.60, 4.2.1.61
   D-3-Hydroxydodecanoyl-[acp] ⇌ H2O + (2E)-Dodecenoyl-[acp]  (cytosol)

10. Dodecanoyl-[acyl-carrier protein]:malonyl-CoA, EC 1.3.1.9, 2.3.1.86
   NADH + H+ + (2E)-Dodecenoyl-[acp] → NAD + Dodecanoyl-ACP  (cytosol)

11. dodecanoyl-[acyl-carrier-protein]:malonyl-[acyl-carrier-protein], EC 2.3.1.41, 2.3.1.85, 2.3.1.86, 2.3.1.179, 2.3.1.180
   H+ + Dodecanoyl-ACP + Malonyl-acyl-carrierprotein- → CO2 + 3-oxotetradecanoyl-acp + ACP  (cytosol)

12. (3R)-3-Hydroxytetradecanoyl-[acyl-carrier-protein]:NADP+, EC 1.1.1.100, 2.3.1.85, 2.3.1.86
   NADPH + H+ + 3-oxotetradecanoyl-acp → NADP + HMA  (cytosol)

13. (3R)-3-Hydroxypalmitoyl-[acyl-carrier-protein] hydro-lyase, EC 2.3.1.85, 2.3.1.86, 4.2.1.61
   HMA ⇌ H2O + (2E)-Tetradecenoyl-[acp]  (cytosol)

14. Tetradecanoyl-[acyl-carrier protein]:malonyl-CoA, EC 1.3.1.9, 2.3.1.86
   NADH + H+ + (2E)-Tetradecenoyl-[acp] → NAD + Myristoyl-ACP  (cytosol)

15. Tetradecanoyl-[acyl-carrier protein]:malonyl-[acyl-carrier-protein], EC 2.3.1.41, 2.3.1.85, 2.3.1.86, 2.3.1.179, 2.3.1.180
   H+ + Myristoyl-ACP + Malonyl-acyl-carrierprotein- → CO2 + 3-oxohexadecanoyl-acp + ACP  (cytosol)

16. (3R)-3-Hydroxypalmitoyl-[acyl-carrier-protein]:NADP+ oxidoreductase, EC 1.1.1.100, 2.3.1.85, 2.3.1.86
   NADPH + H+ + 3-oxohexadecanoyl-acp → NADP + R-3-hydroxypalmitoyl-acyl-carrierprotein-  (cytosol)

17. (3R)-3-Hydroxypalmitoyl-[acyl-carrier-protein] hydro-lyase, EC 2.3.1.85, 2.3.1.86, 4.2.1.61
   R-3-hydroxypalmitoyl-acyl-carrierprotein- ⇌ H2O + (2E)-Hexadecenoyl-[acp]  (cytosol)

18. Hexadecanoyl-[acyl-carrier protein]:malonyl-CoA, EC 1.3.1.9, 2.3.1.86
   NADH + H+ + (2E)-Hexadecenoyl-[acp] → NAD + hexadecanoyl-acp  (cytosol)

19. Dodecanoyl-[acyl-carrier-protein] hydrolase, EC 3.1.2.21, 3.1.2.14
   H2O + Dodecanoyl-ACP → H+ + ddca + ACP  (cytosol)

20. fatty-acyl-ACP hydrolase, EC 3.1.2.14, 3.1.2.-
   H2O + Decanoyl-ACP → H+ + Decanoate + ACP  (cytosol)

21. butyryl-[acyl-carrier protein]:malonyl-[acyl-carrier-protein], EC 2.3.1.41, 2.3.1.85, 2.3.1.86, 2.3.1.179, 2.3.1.180
   H+ + Butyryl-ACP + Malonyl-acyl-carrierprotein- → CO2 + 3-Oxohexanoyl-[acp] + ACP  (cytosol)

22. (3R)-3-Hydroxyhexanoyl-[acyl-carrier-protein]:NADP+ oxidoreductase, EC 1.1.1.100, 2.3.1.85, 2.3.1.86
   NADPH + H+ + 3-Oxohexanoyl-[acp] → NADP + D-3-Hydroxyhexanoyl-[acp]  (cytosol)

23. (3R)-3-Hydroxybutanoyl-[acyl-carrier-protein] hydro-lyase, EC 2.3.1.85, 2.3.1.86, 4.2.1.58
   D-3-Hydroxyhexanoyl-[acp] ⇌ H2O + (2E)-Hexenoyl-[acp]  (cytosol)

24. Hexanoyl-[acyl-carrier protein]:malonyl-CoA, EC 1.3.1.9, 2.3.1.86
   NADH + H+ + (2E)-Hexenoyl-[acp] → NAD + Hexanoyl-ACP  (cytosol)

25. hexanoyl-[acyl-carrier protein]:malonyl-[acyl-carrier-protein], EC 2.3.1.41, 2.3.1.85, 2.3.1.86, 2.3.1.179, 2.3.1.180
   H+ + Hexanoyl-ACP + Malonyl-acyl-carrierprotein- → CO2 + 3-oxooctanoyl-acp + ACP  (cytosol)

26. (3R)-3-Hydroxyoctanoyl-[acyl-carrier-protein]:NADP+ oxidoreductase, EC 1.1.1.100, 2.3.1.85, 2.3.1.86
   NADPH + H+ + 3-oxooctanoyl-acp → NADP + (R)-3-Hydroxyoctanoyl-[acyl-carrier protein]  (cytosol)

27. (3R)-3-Hydroxybutanoyl-[acyl-carrier-protein] hydro-lyase, EC 2.3.1.85, 2.3.1.86, 4.2.1.58, 4.2.1.59, 4.2.1.61
   (R)-3-Hydroxyoctanoyl-[acyl-carrier protein] ⇌ H2O + (2E)-Octenoyl-[acp]  (cytosol)

28. Octanoyl-[acyl-carrier protein]:malonyl-CoA, EC 1.3.1.9, 2.3.1.86
   NADH + H+ + (2E)-Octenoyl-[acp] → NAD + Octanoyl-ACP  (cytosol)

29. fatty-acyl-ACP hydrolase, EC 3.1.2.14, 3.1.2.-
   H2O + Octanoyl-ACP → H+ + octanoate + ACP  (cytosol)

30. Acyl-[acyl-carrier-protein]:malonyl-[acyl-carrier-protein], EC 2.3.1.41, 2.3.1.85, 2.3.1.86, 2.3.1.179, 2.3.1.180
   H+ + Malonyl-acyl-carrierprotein- + Acetyl-ACP → CO2 + Acetoacetyl-ACP + ACP  (cytosol)

31. (3R)-3-Hydroxybutanoyl-[acyl-carrier protein]:NADP+ oxidoreductase, EC 1.1.1.100, 2.3.1.85, 2.3.1.86
   NADP + (R)-3-Hydroxybutanoyl-[acyl-carrier protein] ⇌ NADPH + H+ + Acetoacetyl-ACP  (cytosol)

32. Palmitate:CoA ligase (AMP-forming), EC 6.2.1.3
   ATP + CoA + H+ + Palmitate → PPi + AMP + Palmitoyl-CoA  (cytosol)

33. (3R)-3-Hydroxybutanoyl-[acyl-carrier-protein] hydro-lyase, EC 4.2.1.58
   (R)-3-Hydroxybutanoyl-[acyl-carrier protein] ⇌ H2O + But-2-enoyl-[acyl-carrier protein]  (cytosol)

34. Butyryl-[acyl-carrier protein]:malonyl-CoA, EC 1.3.1.9, 2.3.1.86
   NADH + H+ + But-2-enoyl-[acyl-carrier protein] → NAD + Butyryl-ACP  (cytosol)

35. Oleoyl-[acyl-carrier-protein] hydrolase, EC 3.1.2.14
   H2O + Octadecenoyl-ACP → H+ + Oleate + ACP  (cytosol)

36. 3oxoacyl-acp reductase (c18:0), EC 1.1.1.100
   NADPH + H+ + 3-Oxostearoyl-[acp] → NADP + 3-Hydroxystearoyl-[acp]  (cytosol)

37. 3hydroxyacyl-acp dehydratase (c18:0), EC 4.2.1.-
   H2O + (2E)-Octadecenoyl-[acp] → 3-Hydroxystearoyl-[acp]  (cytosol)

38. rxn07579, EC 1.3.1.-
   NADH + H+ + (2E)-Octadecenoyl-[acp] → NAD + Stearoyl-[acyl-carrier protein]  (cytosol)

39. fatty-acyl-ACP hydrolase, EC 3.1.2.14
   H2O + Octadecanoyl-ACP → H+ + ocdca + ACP  (cytosol)

Subsystem: Fatty acid biosynthesis